AUG15_reduced_model_CF_ZeLa_P2_Bio146 (LewisLabUCSD/iCHO3K): TYROSINE METABOLISM
Organism: an organism or community that the file does not name
18 reactions and 32 genes.

reaction | equation | compartment | EC | gene rule | PMID
3,4-Dihydroxyphenylethyleneglycol:NAD+ oxidoreductase | H+ + NADH + 3,4-dihydroxymandelaldehyde <=> NAD+ + 3,4-dihydroxyphenylethyleneglycol | cytosol | 1.1.1.1 | LOC100760081 or LOC100767633 or Adh5 or LOC100759594 or LOC100767061 or Adh7 | -
3,4-Dihydroxymandelaldehyde:NADP+ oxidoreductase | h2o + NADP+ + 3,4-dihydroxymandelaldehyde <=> 2 H+ + NADPH + 3,4-dihydroxymandelate | cytosol | 1.2.1.5 | Aldh3b2 or LOC100755596 or LOC100756470 or LOC100757371 | -
3-Hydroxy-L-tyrosine carboxy-lyase | H+ + 3,4-dihydroxy-l-phenylalanine; L-Dopa => co2 + dopaminium(1+) | cytosol | 4.1.1.28 | Ddc | -
dopamine beta-monooxygenase | H+ + o2 + dopaminium(1+) + l-ascorbate => h2o + norepinephrine + dehydroascorbate | cytosol | 1.14.17.1 | Moxd1 or Dbh | -
S-Adenosyl-L-methionine:catechol O-methyltransferase | s-adenosyl-l-methionine + norepinephrine => H+ + s-adenosyl-l-homocysteine + l-normetanephrine | cytosol | 2.1.1.6 | Comt or Comtd1 | -
monoamine oxidase (L-Normetanephrine) | h2o + o2 + l-normetanephrine => ammonium + hydrogen peroxide + 3-methoxy-4-hydroxyphenylglycolaldehyde | cytosol | 1.4.3.4 | LOC100760815 or Maob | -
3-Methoxy-4-hydroxyphenylglycolaldehyde:NAD+ oxidoreductase | h2o + NAD+ + 3-methoxy-4-hydroxyphenylglycolaldehyde => 2 H+ + NADH + 3-methoxy-4-hydroxymandelate | cytosol | 1.2.1.5 | Aldh1a3 or Aldh3b2 or LOC100756470 or LOC100757371 or LOC100755596 | -
RE3095 | hydrogen peroxide + dopaminium(1+) <=> 2 h2o + dopamine o-quinone | cytosol | - | Tpo or Prdx6 | -
RE2296 | reduced glutathione + dopamine o-quinone <=> 5-s-glutathionyl-dopamine | cytosol | - | LOC100750644 | -
Dopamine 4-O-Glucuronidation | udp-d-glucuronate + dopaminium(1+) => H+ + udp c9h11n2o12p2 + dopamine-4-o-glucuronide | cytosol | - | (Chpf and Chsy1) or Chsy3 or Csgalnact2 or Csgalnact1 | -
Dopamine 3-O-Glucuronidation | udp-d-glucuronate + dopaminium(1+) => H+ + udp c9h11n2o12p2 + dopamine-3-o-glucuronide | cytosol | - | (Chsy1 and Chpf) or (Chsy3 and Chpf) or Csgalnact1 or Csgalnact2 | -
formaldehyde dehydrogenase | NAD+ + reduced glutathione + formaldehyde <=> H+ + NADH + s-formylglutathione | cytosol | 1.1.1.284, 1.2.1.1 | Adh5 | -
Gamma-Glutamyltransferase | h2o + 5-s-glutathionyl-l-dopa <=> l-glutamate(1-) + 5-s-cysteinylglycine dopa | extracellular space | - | Ggt5 | -
RE1916 | reduced glutathione + l-dopaquinone <=> 5-s-glutathionyl-l-dopa | cytosol | - | LOC100750644 | -
5, 6-Dihydroxyindole:Oxygen Oxidoreductase | o2 + 2 5,6-Dihydroxyindole => 2 h2o + 2 indole-5,6-quinone | cytosol | - | LOC100752294 | -
L-Tyrosine:Oxygen Oxidoreductase (Deaminating) | h2o + o2 + l-tyrosine => ammonium + hydrogen peroxide + 3-(4-hydroxyphenyl)pyruvate | cytosol | 1.4.3.2 | Il4i1 | -
tyrosine transaminase | 2-oxoglutarate + l-tyrosine <=> l-glutamate(1-) + 3-(4-hydroxyphenyl)pyruvate | cytosol | 2.6.1.1, 2.6.1.5, 2.6.1.57 | Got1 or Tat | -
tyrosine transaminase, mitochondrial | 2-oxoglutarate + l-tyrosine <=> l-glutamate(1-) + 3-(4-hydroxyphenyl)pyruvate | mitochondrion | - | Tat or Got2 | -

Genes: LOC100760081, LOC100767633, Adh5, LOC100759594, LOC100767061, Adh7, Aldh3b2, LOC100755596, LOC100756470, LOC100757371, Ddc, Aldh1a3, Moxd1, Dbh, Ggt5, LOC100760815, Maob, LOC100750644, Tpo, Prdx6, Comt, Comtd1, LOC100752294, Il4i1, Got1, Tat, Got2, Chpf, Chsy1, Chsy3, Csgalnact2, Csgalnact1